Glyoxylate and dicarboxylate metabolism in Staphylococcus aureus PM1
Subsystem of AGORA2 Staphylococcus aureus PM1, a genome-scale metabolic model of Staphylococcus aureus PM1, version 2.01. It holds 7 reactions and 8 genes.

- Formate + Nicotinamide adenine dinucleotide → Carbon dioxide + Nicotinamide adenine dinucleotide - reduced in the cytosol. Formate Dehydrogenase (EC 1.2.1.2), encoded by SAPM1_RS08795 or SAPM1_RS08650.
- Carbon dioxide + glycolaldehyde → proton + 3-hydroxypyruvate in the cytosol. Glycoaldehyde:CO2 ligase (EC 4.1.1.40), no gene assigned.
- Oxidized ferredoxin + 2 L-glutamate ⇌ 2-Oxoglutarate + Reduced ferredoxin + L-glutamine in the cytosol. glu-L[c]:ferredoxin oxidoreductase (transaminating) (EC 1.4.7.1), encoded by 1147034.3.2536_5.peg.
- glyoxylate + Water + Nicotinamide adenine dinucleotide → 2 proton + Nicotinamide adenine dinucleotide - reduced + oxalate(2-) in the cytosol. Glyoxylate Oxidase, encoded by SAPM1_RS00965 or SAPM1_RS00330.
- glyoxylate + proton + Nicotinamide adenine dinucleotide - reduced → glycolate + Nicotinamide adenine dinucleotide in the cytosol. Glycolate dehydrogenase (NAD) (EC 1.1.1.26), encoded by (SAPM1_RS08765 or SAPM1_RS03950) and (SAPM1_RS03950 or SAPM1_RS08765).
- glyoxylate + proton + Nicotinamide adenine dinucleotide phosphate - reduced → glycolate + Nicotinamide adenine dinucleotide phosphate in the cytosol. Glycolate Dehydrogenase (NADP) (EC 1.1.1.79), encoded by (SAPM1_RS08765 or SAPM1_RS03950) and (SAPM1_RS08765 or SAPM1_RS03950).
- 2-phosphonatoglycolate(3-) + Water → glycolate + hydrogenphosphate in the cytosol. Phosphoglycolate Phosphatase (EC 3.1.3.18), encoded by SAPM1_RS08850.